One subsystem of Model Exported from COBRA Toolbox (emilpaulitz/PCM), a genome-scale metabolic model of an organism or community that the file does not name: 5 reactions and 1 gene.

- Adenosine 5-triphosphate + Thiamine + 0.447731 prot_standard → Adenosine 5-monophosphate + ThPP, Thiamine pyrophosphate + H+, proton in the chloroplast. ATP:thiamine diphosphotransferase (EC 2.7.6.2), no gene assigned. Evidence and GPR from Uniprot or BRENDA
- H+, proton + 4-Methyl-5-(2-phosphooxyethyl)thiazole + 4-Amino-5-hydroxymethyl-2-methylpyrimidine diphosphate + 3.98039 prot_Q5M731 → Diphosphate, Pyrophosphate + Thiamin monophosphate in the chloroplast. 2-methyl-4-amino-5-hydroxymethylpyrimidine-diphosphate:4-methyl-5-(2-phosphoethyl)-thiazole 2-methyl-4-aminopyridine-5-methenyltransferase (EC 2.5.1.3), encoded by At1g22940. Imported from aragem model, gpr from Uniprot
- Diphosphate, Pyrophosphate + H+, proton + Thiamin monophosphate + CO2, carbon dioxide + 3.98039 prot_Q5M731 → 4-Amino-5-hydroxymethyl-2-methylpyrimidine diphosphate + 2-(2-Carboxy-4-methylthiazol-5-yl)ethyl phosphate in the chloroplast. 2-methyl-4-amino-5-hydroxymethylpyrimidine-diphosphate:2-(2-carboxy-4-methylthiazol-5-yl)ethyl phosphate 2-methyl-4-aminopyrimidine-5-methenyltransferase (reversible) (EC 2.5.1.3), encoded by At1g22940.
- 4-Amino-5-hydroxymethyl-2-methylpyrimidine diphosphate + 2-(2-Carboxy-4-methylthiazol-5-yl)ethyl phosphate + 3.98039 prot_Q5M731 → Diphosphate, Pyrophosphate + H+, proton + Thiamin monophosphate + CO2, carbon dioxide in the chloroplast. 2-methyl-4-amino-5-hydroxymethylpyrimidine-diphosphate:2-(2-carboxy-4-methylthiazol-5-yl)ethyl phosphate 2-methyl-4-aminopyrimidine-5-methenyltransferase (EC 2.5.1.3), encoded by At1g22940.
- H2O, water + Thiamin monophosphate + 0.447731 prot_standard → Orthophosphate + Thiamine in the chloroplast. thiamin monophosphate phosphohydrolase (EC 3.1.3.1, 3.1.3.100, 3.1.3.2), no gene assigned. Imported from aragem model, gpr from Uniprot

Subsystem: MetaCyc:thiamine diphosphate biosynthesis IV (eukaryotes)